Pathway: Methane metabolism - Alteromonas mediterranea UM4b
KEGG pathway amad00680
Organism: Alteromonas mediterranea UM4b (Prokaryotes > Bacteria > other Gammaproteobacteria > Alteromonas)
Projected from a reference pathway through KEGG orthologs, so not all of it need apply to this organism.
Class: Metabolism > Energy metabolism

Methane is metabolized principally by methanotrophs and methanogens in the global carbon cycle. Methanotrophs consume methane as the only source of carbon, while methanogens produce methane as a metabolic byproduct. Methylotrophs, which are microorganisms that can obtain energy for growth by oxidizing one-carbon compounds, such as methanol and methane, are situated between methanotrophs and methanogens. Methanogens can obtain energy for growth by converting a limited number of substrates to methane under anaerobic conditions. Three types of methanogenic pathways are known: CO2 to methane, methanol to methane, and acetate to methane. Methanogens use 2-mercaptoethanesulfonate (CoM; coenzyme M) as the terminal methyl carrier in methanogenesis and have four enzymes for CoM biosynthesis. Coenzyme B-Coenzyme M heterodisulfide reductase (Hdr), requiring for the final reaction steps of methanogenic pathway, is divided into two types: cytoplasmic HdrABC in most methanogens and membrane-bound HdrED in Methanosarcina species. In methanotrophs and methyltrophs methane is oxidized to form formaldehyde, which is at the diverging point for further oxidation to CO2 for energy source and assimilation for biosynthesis. There are three pathways that convert formaldehyde to C2 or C3 compounds: serine pathway, ribulose monophosphate pathway, and xylulose monophosphate pathway. The first two pathways are found in prokaryotes and the third is found in yeast. As a special case of methylotrophs, various amines can be used as carbon sources in trimethylamine metabolism.

Formaldehyde assimilation, serine pathway (module M00346, partly present):
Step 1: Glycine => L-Serine. 5,10-Methylenetetrahydrofolate + Glycine + H2O <=> Tetrahydrofolate + L-Serine (R00945, EC 2.1.2.1). Catalysed by glycine hydroxymethyltransferase: glyA (I636_12980).
Step 2: L-Serine => Hydroxypyruvate. L-Serine + Glyoxylate <=> Hydroxypyruvate + Glycine (R00588, EC 2.6.1.45). Catalysed by alanine-glyoxylate transaminase / serine-glyoxylate transaminase / serine-pyruvate transaminase: I636_10275.
Step 3: Hydroxypyruvate => D-Glycerate. D-Glycerate + NAD+ <=> Hydroxypyruvate + NADH + H+ (R01388, EC 1.1.1.29). Catalysed by glycerate dehydrogenase: I636_19160.
Step 4: D-Glycerate => 2-Phospho-D-glycerate. D-Glycerate + ATP <=> 2-Phospho-D-glycerate + ADP (R08572, EC 2.7.1.165). Catalysed by glycerate 2-kinase: I636_15055.
Step 5: 2-Phospho-D-glycerate <=> Phosphoenolpyruvate. 2-Phospho-D-glycerate <=> Phosphoenolpyruvate + H2O (R00658, EC 4.2.1.11). Catalysed by enolase 1/2/3: I636_04575.
Step 6: Phosphoenolpyruvate => Oxaloacetate. Orthophosphate + Oxaloacetate <=> H2O + Phosphoenolpyruvate + CO2 (R00345, EC 4.1.1.31). Catalysed by phosphoenolpyruvate carboxylase: I636_16605.
Step 7: Oxaloacetate => (S)-Malate. (S)-Malate + NAD+ <=> Oxaloacetate + NADH + H+ (R00342, EC 1.1.1.37). Catalysed by malate dehydrogenase: I636_16625.
Step 8: (S)-Malate => L-Malyl-CoA. Reaction R01256. No gene is listed for this step.
Step 9: L-Malyl-CoA => Glyoxylate. Reaction R00473. No gene is listed for this step.
Step 10: Glyoxylate => Glycine. Reaction R00588 (I636_10275), as in step 2 of module M00346.

Serine biosynthesis, glycerate-3P => serine (module M00020, partly present):
Step 1: 3-Phospho-D-glycerate => 3-Phosphonooxypyruvate. Reaction R01513. No gene is listed for this step.
Step 2: 3-Phosphonooxypyruvate => O-Phospho-L-serine. O-Phospho-L-serine + 2-Oxoglutarate <=> 3-Phosphonooxypyruvate + L-Glutamate (R04173, EC 2.6.1.52). Catalysed by phosphoserine aminotransferase: I636_10705.
Step 3: O-Phospho-L-serine => L-Serine. O-Phospho-L-serine + H2O <=> L-Serine + Orthophosphate (R00582, EC 3.1.3.3). Catalysed by phosphoserine phosphatase: I636_13010.

Further reactions:
- Acetate <=> Acetyl phosphate. ATP + Acetate <=> ADP + Acetyl phosphate (R00315, EC 2.7.2.1). Catalysed by acetate kinase: I636_07645, I636_15965.
- Acetyl phosphate <=> Acetyl-CoA. Acetyl-CoA + Orthophosphate <=> CoA + Acetyl phosphate (R00230, EC 2.3.1.8). Catalysed by phosphate acetyltransferase: I636_07650.
- Acetate <=> Acetyl-CoA. ATP + Acetate + CoA <=> AMP + Diphosphate + Acetyl-CoA (R00235, EC 6.2.1.1). Catalysed by acetyl-CoA synthetase: I636_16740.
- (2R)-3-Sulfolactate => 3-Sulfopyruvate. (2R)-3-Sulfolactate + NAD+ <=> 3-Sulfopyruvate + NADH + H+ (R07136, EC 1.1.1.37). Catalysed by malate dehydrogenase: I636_16625.
- Glycerone phosphate <=> D-Fructose 1,6-bisphosphate. D-Fructose 1,6-bisphosphate <=> Glycerone phosphate + D-Glyceraldehyde 3-phosphate (R01068, EC 4.1.2.13). Catalysed by fructose-bisphosphate aldolase, class I: I636_04070.
- D-Fructose 1,6-bisphosphate => D-Fructose 6-phosphate. D-Fructose 1,6-bisphosphate + H2O <=> D-Fructose 6-phosphate + Orthophosphate (R00762, EC 3.1.3.11). Catalysed by fructose-1,6-bisphosphatase I: I636_01015.
- D-Fructose 6-phosphate => D-Fructose 1,6-bisphosphate. ATP + D-Fructose 6-phosphate <=> ADP + D-Fructose 1,6-bisphosphate (R00756, EC 2.7.1.11). Catalysed by 6-phosphofructokinase 1: I636_10120.
- L-Serine => 5,10-Methylenetetrahydromethanopterin. L-Serine + 5,6,7,8-Tetrahydromethanopterin <=> 5,10-Methylenetetrahydromethanopterin + Glycine + H2O (R09099, EC 2.1.2.1). Catalysed by glycine hydroxymethyltransferase: glyA.
- 2-Phospho-D-glycerate <=> 3-Phospho-D-glycerate (R01518, EC 5.4.2.11). Catalysed by 2,3-bisphosphoglycerate-dependent phosphoglycerate mutase: I636_02000.
- Pyruvate => Phosphoenolpyruvate. ATP + Pyruvate + H2O <=> AMP + Phosphoenolpyruvate + Orthophosphate (R00199, EC 2.7.9.2). Catalysed by pyruvate, water dikinase: I636_09260.
- S-(Hydroxymethyl)glutathione => S-Formylglutathione. S-(Hydroxymethyl)glutathione + NAD+ <=> S-Formylglutathione + NADH + H+ (R06983, EC 1.1.1.284). Catalysed by S-(hydroxymethyl)glutathione dehydrogenase / alcohol dehydrogenase: I636_14835.
- S-Formylglutathione => Formate. S-Formylglutathione + H2O <=> Formate + Glutathione (R00527, EC 3.1.2.12). Catalysed by S-formylglutathione hydrolase: I636_16270.
